One subsystem of AGORA2 Lactococcus lactis subsp lactis IO 1, a genome-scale metabolic model of Lactococcus lactis subsp lactis IO 1, version 2.01: 24 reactions and 18 genes.
Reactions are grouped by the subsystem they have in other AGORA2 strains.

reaction | equation | compartment | EC | gene rule | PMID
4-amino-4-deoxychorismate synthase | chorismate + L-glutamine => 4-amino-4-deoxychorismate + L-glutamate | cytoplasm | 2.6.1.85 | 1046624.4.1342_22.peg or 1046624.4.1343_21.peg | -
4-aminobenzoate synthase | 4-amino-4-deoxychorismate => 4-Aminobenzoate + proton + Pyruvate | cytoplasm | 4.1.3.38 | 1046624.4.1342_22.peg | -
dihydropteroate synthase | 2-Amino-4-hydroxy-6-hydroxymethyl-7,8-dihydropteridine + 4-Aminobenzoate => Dihydropteroate + Water | cytoplasm | 2.5.1.15 | LILO_RS05505 | -
dihydrofolate synthase | ATP + Dihydropteroate + L-glutamate => ADP + 7,8-Dihydrofolate + proton + hydrogenphosphate | cytoplasm | 6.3.2.12 | 1046624.4.1103_11_19.peg | -
dihydrofolate reductase | 7,8-Dihydrofolate + Nicotinamide adenine dinucleotide phosphate <=> Folate + Nicotinamide adenine dinucleotide phosphate - reduced | cytoplasm | 1.5.1.3 | LILO_RS05475 | -
Dihydrofolate Reductase | 7,8-Dihydrofolate + proton + Nicotinamide adenine dinucleotide phosphate - reduced <=> Nicotinamide adenine dinucleotide phosphate + 5,6,7,8-Tetrahydrofolate | cytoplasm | 1.5.1.3 | 1046624.4.1095_12.peg or 1046624.4.2033_12.peg | -
TetrahydrofolateL-glutamate gamma-ligase (ADP-forming) | ATP + L-glutamate + 5,6,7,8-Tetrahydrofolate => ADP + proton + hydrogenphosphate + Tetrahydrofolyl-[Glu](2) | cytoplasm | 6.3.2.17 | 1046624.4.1103_11_19.peg | -
Formate-Tetrahydrofolate Ligase | ATP + Formate + 5,6,7,8-Tetrahydrofolate => 10-Formyltetrahydrofolate + ADP + hydrogenphosphate | cytoplasm | 6.3.2.17 | LILO_RS04645 | -
Folylpolyglutamate Synthetase (10Fthf) | 10-Formyltetrahydrofolate + ATP + 4 L-glutamate => 10-formyltetrahydrofolate-[Glu](5) + ADP + 3 Water + proton + hydrogenphosphate | cytoplasm | 6.3.2.17 | LILO_RS05515 and LILO_RS05515 | -
Methenyltetrahydrofolate Cyclohydrolase | Water + 5,10-Methenyltetrahydrofolate <=> 10-Formyltetrahydrofolate + proton | cytoplasm | 3.5.4.9 | LILO_RS04645 or (LILO_RS04180 and LILO_RS04180) | -
dihydropteroate synthase | 2-Amino-4-hydroxy-6-hydroxymethyl-7,8-dihydropteridine diphosphate + 4-Aminobenzoate => Dihydropteroate + Diphosphate | cytoplasm | 2.5.1.15 | 1046624.4.1101.peg | -
alkaline phosphatase (Dihydroneopterin) | 7,8-dihydroneopterin 3-triphosphate(4-) + 3 Water => Dihydroneopterin + 2 proton + 3 hydrogenphosphate | cytoplasm | 3.1.3.1 | LILO_RS03475 | -
dihydroneopterin aldolase | Dihydroneopterin => 2-Amino-4-hydroxy-6-hydroxymethyl-7,8-dihydropteridine + glycolaldehyde | cytoplasm | 4.1.2.25 | 1046624.4.1099_7.peg | -
2-amino-4-hydroxy-6-hydroxymethyldihydropteridine diphosphokinase | 2-Amino-4-hydroxy-6-hydroxymethyl-7,8-dihydropteridine + ATP => 2-Amino-4-hydroxy-6-hydroxymethyl-7,8-dihydropteridine diphosphate + AMP + proton | cytoplasm | 2.7.6.3 | 1046624.4.1100_1.peg | -
Meso-diaminopimelate D-dehydrogenase | meso-2,6-Diaminoheptanedioate + Water + Nicotinamide adenine dinucleotide phosphate <=> proton + L-2-Amino-6-oxopimelate + Nicotinamide adenine dinucleotide phosphate - reduced + Ammonium | cytoplasm | 1.4.1.16 | 1046624.4.1289.peg | -
Dihydroneopterin triphosphate pyrophosphatase | 7,8-dihydroneopterin 3-triphosphate(4-) + Water => Dihydroneopterin monophosphate + proton + Diphosphate | cytoplasm | 3.6.1.- | - | -
Dihydroneopterin monophosphate dephosphorylase | Dihydroneopterin monophosphate + Water => Dihydroneopterin + hydrogenphosphate | cytoplasm | 3.6.1.- | - | -
5-Formethyltetrahydrofolate Cyclo-Ligase | 5-formyltetrahydrofolate(2-) + ATP => ADP + 5,10-Methenyltetrahydrofolate + hydrogenphosphate | cytoplasm | 6.3.3.2 | LILO_RS00730 | -
Methylenetetrahydrofolate Dehydrogenase (NADP) | 5,10-Methylenetetrahydrofolate + Nicotinamide adenine dinucleotide phosphate <=> 5,10-Methenyltetrahydrofolate + Nicotinamide adenine dinucleotide phosphate - reduced | cytoplasm | 1.5.1.5 | LILO_RS04180 and LILO_RS04180 | -
methylenetetrahydrofolate reductase NADPH2 | 5-Methyltetrahydrofolate + Nicotinamide adenine dinucleotide phosphate <=> 2 proton + 5,10-Methylenetetrahydrofolate + Nicotinamide adenine dinucleotide phosphate - reduced | cytoplasm | 1.5.1.20 | LILO_RS06200 | -
GTP 7, 8-8, 9-Dihydrolase | GTP + Water => Formamidopyrimidine nucleoside triphosphate | cytoplasm | 3.5.4.16 | LILO_RS05500 | -
Formamidopyrimidine Nucleoside Triphosphate 7, 8-8, 9-Dihydrolase | Formamidopyrimidine nucleoside triphosphate + Water => 2,5-Diaminopyrimidine nucleoside triphosphate + Formate + proton | cytoplasm | 3.5.4.16 | LILO_RS05500 | -
GTP 7, 8-8, 9-Dihydrolase | 2,5-Diaminopyrimidine nucleoside triphosphate => 2,5-Diamino-6-(5-triphosphoryl-3,4-trihydroxy-2-oxopentyl)- amino-4-oxopyrimidine | cytoplasm | 3.5.4.16 | LILO_RS05500 | -
2-Amino-4-Hydroxy-6- (Erythro-1, 2, 3-Trihydroxypropyl) Dihydropteridine Triphosphate 7, 8-8, 9-Dihydrolase | 7,8-dihydroneopterin 3-triphosphate(4-) + Water => 2,5-Diamino-6-(5-triphosphoryl-3,4-trihydroxy-2-oxopentyl)- amino-4-oxopyrimidine | cytoplasm | 3.5.4.16 | LILO_RS05500 | -

Genes: 1046624.4.1342_22.peg, 1046624.4.1343_21.peg, LILO_RS03475, 1046624.4.1289.peg, LILO_RS05475, 1046624.4.1095_12.peg, 1046624.4.2033_12.peg, 1046624.4.1103_11_19.peg, 1046624.4.1099_7.peg, LILO_RS05505, 1046624.4.1101.peg, LILO_RS05515, LILO_RS00730, LILO_RS04645, 1046624.4.1100_1.peg, LILO_RS06200, LILO_RS04180, LILO_RS05500

Subsystem: Folate metabolism